AB141P03Balanced (celawson87/reverseEcology): Protein Acetylation and Deacetylation in Bacteria|Methylcitrate cycle|Ketoisovalerate oxidoreductase|Pyruvate metabolism II: acetyl-CoA, acetogenesis from pyruvate
Organism: an organism or community that the file does not name
3 reactions and 1 gene.

reaction | equation | compartment | EC | gene rule | PMID
Acetate:CoA ligase (AMP-forming) | CoA + H+ + Acetate + ATP ⇌ Acetyl-CoA + PPi + AMP | cytoplasm | 6.2.1.1 | kb|g.236179.CDS.273 | -
Propanoate:CoA ligase (AMP-forming) | H+ + ATP + Propionate → PPi + Propionyladenylate | cytoplasm | 6.2.1.1, 6.2.1.17 | kb|g.236179.CDS.273 | -
Propinol adenylate:CoA ligase (AMP-forming) | CoA + Propionyladenylate → Propionyl-CoA + AMP | cytoplasm | 6.2.1.1, 6.2.1.17 | kb|g.236179.CDS.273 | -